# PreQ0 Metabolism (SMP0466502, PW485992)

Organism: Providencia rustigianii DSM 4541
Category: Metabolite Pathway / Metabolic
Propagated by homology from SMP0001907

## Description
PreQ0 or 7-cyano-7-carbaguanine is biosynthesized by degrading GTP. GTP first interacts with water through a GTP cyclohydrolase resulting in the release of a formate, a hydrogen ion and a 7,8-dihydroneopterin 3'-triphosphate. The latter compound then interacts with water through a 6-carboxy-5,6,7,8-tetrahydropterin synthase resulting in a acetaldehyde, triphosphate, 2 hydrogen ion and 6-carboxy-5,6,7,8-tetrahydropterin. The latter compound then reacts spontaneously with a hydrogen ion resulting in the release of a ammonium molecule and a 7-carboxy-7-deazaguanine. This compound then interacts with ATP and ammonium through 7-cyano-7-deazaguanine synthase resulting in the release of water, phosphate, ADP, hydrogen ion and a 7-cyano-7-carbaguanine. The degradation of 7-cyano-7-deazaguanine can lead to produce a preQ1 or a queuine by reacting with 3 hydrogen ions and 2 NADPH through a 7-cyano-7-deazaguanine reductase. PreQ1 then interacts with a guanine 34 in tRNA through a tRNA-guanine transglycosylase resulting in a release of a guanine and a 7-aminomethyl-7-deazaguanosine 34 in tRNA. This nucleic acid then interacts with SAM through a S-adenosylmethionine tRNA ribosyltransferase-isomerase resulting in a release of a hydrogen ion, L-methionine, adenine and an epoxyqueuosine